Glycerolipid metabolism in Arabidopsis thaliana
Subsystem of AraRoot (ssbio/AraRoot), a genome-scale metabolic model of Arabidopsis thaliana. It holds 22 reactions and 17 genes.
The model file names no subsystems; reactions are grouped by the subsystem or pathway that their identifiers have in BiGG, VMH, KEGG or MetaCyc, so a group may be only a fragment of its pathway.

reaction | equation | compartment | EC | gene rule | PMID
R00847[R,m,GS1]: ATP:glycerol 3-phosphotransferase | Glycerol + ATP → Glycerol-3-phosphate + ADP | mitochondrion | - | NHO1 [AT1G80460] | -
R01011[R,c,GS1]: ATP:glycerone phosphotransferase | Glycerone + ATP ⇌ Glycerone-phosphate + ADP | cytosol | - | - | -
R01351[R,c,GS1]: Glycerol-ester acylhydrolase | H2O + Glyceride → Fatty acid + Glycerol | cytosol | - | AT1G11090 or AT1G18360 or AT1G73480 | -
R00847[R,c,GS1]: ATP:glycerol 3-phosphotransferase | Glycerol + ATP → Glycerol-3-phosphate + ADP | cytosol | - | NHO1 [AT1G80460] | -
R01351[R,p,GS1]: Glycerol-ester acylhydrolase | H2O + Glyceride → Fatty acid + Glycerol | compartment p | - | AT1G11090 or AT1G18360 or AT1G73480 | -
R01752[R,m,GS1]: D-Glyceraldehyde:NAD+ oxidoreductase | H2O + NAD + D-Glyceraldehyde ⇌ H+ + NADH + Glycerate | mitochondrion | - | ALDH7B4 [AT1G54100] | -
R02239_mod[R,pm,GS1]: 1,2-Diacyl-sn-glycerol 3-phosphate phosphohydrolase | H2O + 1,2-diacyl-sn-glycerol 3-phosphate → Phosphate + 1,2-Diacyl-sn-glycerol | pm | - | - | -
R02241[R,m,GS1]: 1-acylglycerol-3-phosphate O-acyltransferase | CoA + 1,2-diacyl-sn-glycerol 3-phosphate ⇌ Acyl-CoA + 1-Acyl-sn-glycerol 3-phosphate | mitochondrion | - | LPLAT1 [AT1G12640] or LPAT3 [AT1G51260] or LPLAT2 [AT1G63050] or LPAT4 [AT1G75020] or LPAT5 [AT3G18850] or SDP1-LIKE [AT3G57140] or LPAT2 [AT3G57650] or ATS2 [AT4G30580] or SDP1 [AT5G04040] | -
R02241[R,pm,GS1]: 1-acylglycerol-3-phosphate O-acyltransferase | CoA + 1,2-diacyl-sn-glycerol 3-phosphate ⇌ Acyl-CoA + 1-Acyl-sn-glycerol 3-phosphate | pm | - | LPLAT1 [AT1G12640] or LPAT3 [AT1G51260] or LPLAT2 [AT1G63050] or LPAT4 [AT1G75020] or LPAT5 [AT3G18850] or SDP1-LIKE [AT3G57140] or LPAT2 [AT3G57650] or ATS2 [AT4G30580] or SDP1 [AT5G04040] | -
R02241[R,x,GS1]: 1-acylglycerol-3-phosphate O-acyltransferase | CoA + 1,2-diacyl-sn-glycerol 3-phosphate ⇌ Acyl-CoA + 1-Acyl-sn-glycerol 3-phosphate | compartment x | - | LPLAT1 [AT1G12640] or LPAT3 [AT1G51260] or LPLAT2 [AT1G63050] or LPAT4 [AT1G75020] or LPAT5 [AT3G18850] or SDP1-LIKE [AT3G57140] or LPAT2 [AT3G57650] or ATS2 [AT4G30580] or SDP1 [AT5G04040] | -
R04377[R,m,GS1]: Diglucosyl diacylglycerol synthase | UDP-glucose + Glcbeta1->3acyl2Gro → UDP + Diglucosyl-diacylglycerol | mitochondrion | - | - | -
R04377[R,x,GS1]: Diglucosyl diacylglycerol synthase | UDP-glucose + Glcbeta1->3acyl2Gro → UDP + Diglucosyl-diacylglycerol | compartment x | - | - | -
R06867_mod[R,m,GS1]: UDP-sulfoquinovose:diacylglycerol alpha-D-sulfoquinovosyltransferase | 1,2-Diacyl-sn-glycerol + UDP-6-sulfoquinovose → UDP + SQDG | mitochondrion | - | - | -
R06867_mod[R,x,GS1]: UDP-sulfoquinovose:diacylglycerol alpha-D-sulfoquinovosyltransferase | 1,2-Diacyl-sn-glycerol + UDP-6-sulfoquinovose → UDP + SQDG | compartment x | - | - | -
R01752[R,c,GS1]: D-Glyceraldehyde:NAD+ oxidoreductase | Glycerate + NADH + 2 H+ ⇌ D-Glyceraldehyde + H2O + NAD | cytosol | - | ALDH7B4 [AT1G54100] | -
R04470[R,c,GS1]: Digalactosyl-diacylglycerol galactohydrolase | 2,3-Di-O-acyl-1-O-(6-O-alpha-D-galactosyl-beta-D-galactosyl)-D- glycerol + H2O → MGDG + Galactose | cytosol | - | AT3G56310 | -
R02239_mod[R,p,GS1]: 1,2-Diacyl-sn-glycerol 3-phosphate phosphohydrolase | H2O + 1,2-diacyl-sn-glycerol 3-phosphate → Phosphate + 1,2-Diacyl-sn-glycerol | compartment p | - | - | -
R02240_mod[R,p,GS1]: ATP:1,2-diacylglycerol 3-phosphotransferase | 1,2-Diacyl-sn-glycerol + ATP → 1,2-diacyl-sn-glycerol 3-phosphate + ADP | compartment p | - | - | -
R02241[R,p,GS1]: 1-acylglycerol-3-phosphate O-acyltransferase | CoA + 1,2-diacyl-sn-glycerol 3-phosphate ⇌ Acyl-CoA + 1-Acyl-sn-glycerol 3-phosphate | compartment p | - | LPLAT1 [AT1G12640] or LPAT3 [AT1G51260] or LPLAT2 [AT1G63050] or LPAT4 [AT1G75020] or LPAT5 [AT3G18850] or SDP1-LIKE [AT3G57140] or LPAT2 [AT3G57650] or ATS2 [AT4G30580] or SDP1 [AT5G04040] | -
R02691_mod[R,p,GS1]: UDPgalactose:1,2-diacylglycerol 3-beta-D-galactosyltransferase | 1,2-Diacyl-sn-glycerol + UDP-galactose → MGDG + UDP | compartment p | - | - | -
R04469[R,p,GS1]: rxn06700 | UDP-galactose + MGDG → UDP + 2,3-Di-O-acyl-1-O-(6-O-alpha-D-galactosyl-beta-D-galactosyl)-D- glycerol | compartment p | - | DGD1 [AT3G11670] or DGD2 [AT4G00550] | -
R04470[R,p,GS1]: Digalactosyl-diacylglycerol galactohydrolase | H2O + 2,3-Di-O-acyl-1-O-(6-O-alpha-D-galactosyl-beta-D-galactosyl)-D- glycerol → Galactose + MGDG | compartment p | - | AT3G56310 | -

Genes: NHO1, AT1G11090, AT1G18360, AT1G73480, ALDH7B4, LPLAT1, LPAT3, LPLAT2, LPAT4, LPAT5, SDP1-LIKE, LPAT2, ATS2, SDP1, DGD1, DGD2, AT3G56310